Arginine and proline metabolism in an organism or community that the file does not name
Subsystem of ModelinRefCondition_cbp_c (bgoli/cbmpy-dev), a genome-scale metabolic model of an organism or community that the file does not name. It holds 34 reactions.
The model file names no subsystems; reactions are grouped by the subsystem or pathway that their identifiers have in BiGG, VMH, KEGG or MetaCyc, so a group may be only a fragment of its pathway.

1. L-hydroxyproline reductase (NADP) (HPROb), EC 1.5.1.12, 1.5.1.2
   2 H+ + NADPH + L-1-Pyrroline-3-hydroxy-5-carboxylate <=> NADP+ + trans-4-Hydroxy-L-proline  (cytosol)

2. L-hydroxyproline reductase (NAD) (HPROa), EC 1.5.1.12, 1.5.1.2
   2 H+ + NADH + L-1-Pyrroline-3-hydroxy-5-carboxylate <=> NAD+ + trans-4-Hydroxy-L-proline  (cytosol)

3. L-Proline,2-oxoglutarate:oxygen oxidoreductase (4-hydroxylating) (ER) (PROAKGOX1r), EC 1.14.11, 1.14.11.2
   O2 + L-Proline + 2-Oxoglutarate <=> Succinate + CO2 + trans-4-Hydroxy-L-proline  (cytosol)

4. Carbamate kinase (CBMK)
   ATP + CO2 + Ammonium => ADP + 2 H+ + Carbamoyl phosphate  (cytosol)

5. ornithine carbamoyltransferase (OCBT), EC 2.1.3.3
   Carbamoyl phosphate + Ornithine <=> H+ + Phosphate + L-Citrulline  (cytosol)

6. argininosuccinate synthase (ARGSS), EC 6.3.4.5
   ATP + L-Aspartate + L-Citrulline => H+ + Diphosphate + AMP + N(omega)-(L-Arginino)succinate  (cytosol)

7. argininosuccinate lyase (ARGSL), EC 4.3.2.1
   N(omega)-(L-Arginino)succinate <=> Fumarate + L-Arginine  (cytosol)

8. arginine decarboxylase (ARGDC), EC 4.1.1.19
   H+ + L-Arginine => CO2 + Agmatine  (cytosol)

9. agmatinase (AGMT), EC 3.5.3.11
   H2O + Agmatine => Putrescine + Urea  (cytosol)

10. spermidine synthase (SPMS), EC 2.5.1.16
   Putrescine + S-Adenosylmethioninamine => H+ + 5-Methylthioadenosine + Spermidine  (cytosol)

11. 5'-methylthioadenosine phosphorylase (MTAP), EC 2.4.2.28
   Phosphate + 5-Methylthioadenosine => Adenine + 5-Methylthio-5-deoxy-D-ribose 1-phosphate  (cytosol)

12. 5-methylthioribose-1-phosphate isomerase (MTRI), EC 5.3.1.23
   5-Methylthio-5-deoxy-D-ribose 1-phosphate => 5-Methylthio-5-deoxy-D-ribulose 1-phosphate  (cytosol)

13. amidase (AMID), EC 3.5.1.4
   H2O + 4-Guanidinobutanamide => Ammonium + 4-Guanidinobutanoate  (cytosol)

14. 4 Guanidinobutanoate (GDBTALDH), EC 1.2.1.54
   4-Guanidinobutanal + NAD+ + H2O <=> 4-Guanidinobutanoate + NADH + H+  (cytosol)

15. 4-Guanidinobutanoate amidinohydrolase (GUDBUTNAH), EC 3.5.3.7
   4-Guanidinobutanoate + H2O => 4-Aminobutanoate + Urea  (cytosol)

16. 4-aminobutyrate transaminase (ABTA), EC 2.6.1.19
   4-Aminobutanoate + 2-Oxoglutarate => L-Glutamate + Succinic semialdehyde  (cytosol)

17. N-acetylglutamate synthase (ACGS), EC 2.3.1.1
   Acetyl-CoA + L-Glutamate => H+ + N-Acetyl-L-glutamate + CoA  (cytosol)

18. acetylglutamate kinase (ACGK), EC 2.7.2.8
   ATP + N-Acetyl-L-glutamate => ADP + N-Acetyl-L-glutamyl 5-phosphate  (cytosol)

19. N-acetyl-g-glutamyl-phosphate reductase (AGPR), EC 1.2.1.38
   NADP+ + Phosphate + N-Acetyl-L-glutamate 5-semialdehyde <=> H+ + NADPH + N-Acetyl-L-glutamyl 5-phosphate  (cytosol)

20. acetylornithine transaminase (ACOTA), EC 2.6.1.11
   N2-Acetyl-L-ornithine + 2-Oxoglutarate <=> L-Glutamate + N-Acetyl-L-glutamate 5-semialdehyde  (cytosol)

21. glutamate 5-kinase (GLU5K), EC 2.7.2.11
   ATP + L-Glutamate => ADP + L-Glutamate 5-phosphate  (cytosol)

22. glutamate-5-semialdehyde dehydrogenase (G5SD), EC 1.2.1.41
   H+ + NADPH + L-Glutamate 5-phosphate => NADP+ + Phosphate + L-Glutamate 5-semialdehyde  (cytosol)

23. L-glutamate 5-semialdehyde dehydratase (spontaneous) (G5SADs)
   L-Glutamate 5-semialdehyde => H+ + H2O + 1-Pyrroline-5-carboxylate  (cytosol)

24. pyrroline-5-carboxylate reductase(nadph) (P5CR), EC 1.5.1.2
   2 H+ + NADPH + 1-Pyrroline-5-carboxylate => NADP+ + L-Proline  (cytosol)

25. Proline dehydrogenase (PROD2), EC 1.5.-.-, 1.5.99.8
   FAD [cytosol] + L-Proline [cytosol] => H+ [cytosol] + FADH2 [extracellular space] + 1-Pyrroline-5-carboxylate [cytosol]

26. 1-pyrroline-5-carboxylate dehydrogenase (P5CD), EC 1.2.1.88, 1.5.1.12
   NAD+ + 2 H2O + 1-Pyrroline-5-carboxylate => H+ + NADH + L-Glutamate  (cytosol)

27. pyrroline-5-carboxylate reductase(nadh) (P5CRx), EC 1.5.1.2, 1.5.99.8
   2 H+ + NADH + 1-Pyrroline-5-carboxylate => NAD+ + L-Proline  (cytosol)

28. N4-Acetylaminobutanal_NAD+ oxidoreductase (NABTNO), EC 1.2.1.3
   NAD+ + H2O + N4-Acetylaminobutanal => 2 H+ + NADH + 4-Acetamidobutanoate  (cytosol)

29. ornithine transaminase (ORNTA), EC 2.6.1.13
   2-Oxoglutarate + Ornithine => L-Glutamate + L-Glutamate 5-semialdehyde  (cytosol)

30. Aminobutyraldehyde dehydrogenase (ABUTD), EC 1.2.1.-, 1.2.1.19, 1.2.1.3
   NAD+ + H2O + 4-Aminobutanal => 2 H+ + NADH + 4-Aminobutanoate  (cytosol)

31. adenosylmethionine decarboxylase (ADMDC), EC 4.1.1.50
   H+ + S-Adenosyl-L-methionine => CO2 + S-Adenosylmethioninamine  (cytosol)

32. carbamoyl-phosphate synthase (glutamine-hydrolysing) (CBPS), EC 6.3.5.5
   2 ATP + H2O + Bicarbonate + L-Glutamine => 2 ADP + 2 H+ + Phosphate + L-Glutamate + Carbamoyl phosphate  (cytosol)

33. L-1-pyrroline-3-hydroxy-5-carboxylate dehydrogenase (PHCD), EC 1.2.1.88, 1.5.1, 1.5.1.12
   NAD+ + 2 H2O + L-1-Pyrroline-3-hydroxy-5-carboxylate => H+ + NADH + L-erythro-4-Hydroxyglutamate  (cytosol)

34. L-erythro-4-Hydroxyglutamate_2-oxoglutarate aminotransferase (EHGLAT), EC 2.6.1.23
   2-Oxoglutarate + L-erythro-4-Hydroxyglutamate => L-Glutamate + 4-Hydroxy-2-oxoglutarate  (cytosol)